Cardiolipin Biosynthesis CL(i-12:0/14:0/16:0/24:0) (SMP0230949)

Organism: Homo sapiens
Category: Metabolite Pathway / Metabolic

Summary:
Cardiolipin (CL) is an important component of the inner mitochondrial membrane where it constitutes about 20% of the total lipid composition. It is essential for the optimal function of numerous enzymes that are involved in mitochondrial energy metabolism (Wikipedia). Cardiolipin biosynthesis occurs mainly in the mitochondria, but there also exists an alternative synthesis route for CDP-diacylglycerol that takes place in the endoplasmic reticulum. This second route may supplement this pathway. All membrane-localized enzymes are coloured dark green in the image. First, dihydroxyacetone phosphate (or glycerone phosphate) from glycolysis is used by the cytosolic enzyme glycerol-3-phosphate dehydrogenase [NAD(+)] to synthesize sn-glycerol 3-phosphate. Second, the mitochondrial outer membrane enzyme glycerol-3-phosphate acyltransferase esterifies an acyl-group to the sn-1 position of sn-glycerol 3-phosphate to form 1-acyl-sn-glycerol 3-phosphate (lysophosphatidic acid or LPA). Third, the enzyme 1-acyl-sn-glycerol-3-phosphate acyltransferase converts LPA into phosphatidic acid (PA or 1,2-diacyl-sn-glycerol 3-phosphate) by esterifying an acyl-group to the sn-2 position of the glycerol backbone. PA is then transferred to the inner mitochondrial membrane to continue cardiolipin synthesis. Fourth, magnesium-dependent phosphatidate cytidylyltransferase catalyzes the conversion of PA into CDP-diacylglycerol. Fifth, CDP-diacylglycerol--glycerol-3-phosphate 3-phosphatidyltransferase synthesizes phosphatidylglycerophosphate (PGP). Sixth, phosphatidylglycerophosphatase and protein-tyrosine phosphatase dephosphorylates PGP to form phosphatidylglycerol (PG). Last, cardiolipin synthase catalyzes the synthesis of cardiolipin by transferring a phosphatidyl group from a second CDP-diacylglycerol to PG. It requires a divalent metal cation cofactor.

Proteins:
Glycerol-3-phosphate dehydrogenase [NAD(+)], cytoplasmic (GPD1, P21695); 1-Acyl-sn-glycerol-3-phosphate acyltransferase epsilon (AGPAT5, Q9NUQ2); Phosphatidate cytidylyltransferase 2 (CDS2, O95674); CDP-diacylglycerol--glycerol-3-phosphate 3-phosphatidyltransferase, mitochondrial (PGS1, Q32NB8); Phosphatidylglycerophosphatase and protein-tyrosine phosphatase 1 (PTPMT1, Q8WUK0); Cardiolipin synthase (CRLS1, Q9UJA2); Glycerol-3-phosphate acyltransferase

Genes in the diagram:
GPAM

Metabolites:
CDP-DG(16:0/24:0); Coenzyme A; Cytidine monophosphate; Cytidine triphosphate; Dihydroxyacetone phosphate; Glycerol 3-phosphate; Hydrogen Ion; Isododecanoyl-CoA; LysoPA(i-12:0/0:0); NAD; NADH; PG(16:0/16:0); Phosphate; Pyrophosphate; Tetradecanoyl-CoA ; Water

Reactions among these elements:
1. Dihydroxyacetone phosphate + NADH => Glycerol 3-phosphate + NAD; catalysed by Glycerol-3-phosphate dehydrogenase [NAD(+)], cytoplasmic (GPD1)
2. Isododecanoyl-CoA + Glycerol 3-phosphate => Coenzyme A + LysoPA(i-12:0/0:0); catalysed by Glycerol-3-phosphate acyltransferase (GPAM)

References:
PMID 16678169, PMID 21173190, PMID 22409430, PMID 18238778, PMID 24549054, PMID 7772607, PMID 14702039, PMID 17974005